gluconeogenesis I in Brevundimonas naejangsanensis
Subsystem of Brevundimonas-naejangsanensis (paromita98/RECONSTRUCTION-OF-GENOME-SCALE-METABOLIC-MODEL), a genome-scale metabolic model of Brevundimonas naejangsanensis. It holds 21 reactions and 10 genes.

1. (S)-malate:NAD+ oxidoreductase (decarboxylating), EC 1.1.1.38
   NAD + L-Malate => CO2 + Pyruvate + NADH  (cytosol)

2. ATP:pyruvate,water phosphotransferase, EC 2.7.9.2
   H2O + Pyruvate + ATP => Phosphate + 3 H+ + AMP + Phosphoenolpyruvate  (cytosol)
   Genes: NZ_CP032707_1_2779424_2777073

3. 2-phospho-D-glycerate hydro-lyase (phosphoenolpyruvate-forming), EC 4.2.1.11
   2-Phospho-D-glycerate <=> H2O + Phosphoenolpyruvate  (cytosol)
   Genes: NZ_CP032707_1_2659360_2658086

4. (S)-malate:NAD+ oxidoreductase, EC 1.1.1.37
   NAD + L-Malate <=> H+ + NADH + Oxaloacetate  (cytosol)
   Genes: NZ_CP032707_1_1046456_1045521

5. oxaloacetate carboxy-lyase (pyruvate-forming), EC 1.1.1.38
   H+ + Oxaloacetate => CO2 + Pyruvate  (cytosol)

6. D-Fructose-1,6-bisphosphate 1-phosphohydrolase, EC 3.1.3.11
   H2O + D-fructose-1,6-bisphosphate => Phosphate + D-fructose-6-phosphate  (cytosol)
   Genes: NZ_CP032707_1_430754_429840

7. D-glucose-6-phosphate aldose-ketose-isomerase, EC 5.3.1.9
   D-glucose-6-phosphate <=> D-fructose-6-phosphate  (cytosol)
   Genes: NZ_CP032707_1_1028487_1030004

8. beta-D-Glucose 6-phosphate ketol-isomerase, EC 5.3.1.9
   beta-D-Glucose 6-phosphate <=> D-fructose-6-phosphate  (cytosol)
   Genes: NZ_CP032707_1_1028487_1030004

9. D-fructose-1,6-bisphosphate D-glyceraldehyde-3-phosphate-lyase (glycerone-phosphate-forming), EC 4.1.2.13, 4.1.2.7
   D-fructose-1,6-bisphosphate <=> Glycerone-phosphate + Glyceraldehyde3-phosphate  (cytosol)

10. D-glyceraldehyde-3-phosphate aldose-ketose-isomerase, EC 5.3.1.1
   Glyceraldehyde3-phosphate <=> Glycerone-phosphate  (cytosol)
   Genes: NZ_CP032707_1_2835599_2834871 or NZ_CP032707_1_2853729_2853064

11. Sedoheptulose 1,7-bisphosphate D-glyceraldehyde-3-phosphate-lyase, EC 4.1.2.13, 4.1.2.7
   Sedoheptulose 1,7-bisphosphate <=> Glycerone-phosphate + D-Erythrose4-phosphate  (cytosol)

12. D-Fructose 1-phosphate D-glyceraldehyde-3-phosphate-lyase, EC 4.1.2.13, 4.1.2.7
   D-fructose-1-phosphate <=> Glycerone-phosphate + D-Glyceraldehyde  (cytosol)

13. beta-D-fructose-1,6-bisphosphate D-glyceraldehyde-3-phosphate-lyase (glycerone-phosphate-forming), EC 4.1.2.13, 4.1.2.7
   1,6-di-O-phosphonato-beta-D-fructofuranose <=> Glycerone-phosphate + Glyceraldehyde3-phosphate  (cytosol)

14. D-Glyceraldehyde-3-phosphate:NAD+ oxidoreductase(phosphorylating), EC 1.2.1.12
   Phosphate + NAD + Glyceraldehyde3-phosphate <=> H+ + NADH + 1,3-Bisphospho-D-glycerate  (cytosol)
   Genes: NZ_CP032707_1_1816920_1815919

15. ATP:3-phospho-D-glycerate 1-phosphotransferase, EC 2.7.2.3
   ATP + 3-Phosphoglycerate <=> ADP + 1,3-Bisphospho-D-glycerate  (cytosol)
   Genes: NZ_CP032707_1_1815306_1814122

16. 2-Phospho-D-glycerate 2,3-phosphomutase, EC 5.4.2.11, 3.1.3.13
   2-Phospho-D-glycerate <=> 3-Phosphoglycerate  (cytosol)
   Genes: NZ_CP032707_1_951244_950531

17. alpha-D-Glucose 6-phosphate ketol-isomerase, EC 5.3.1.9
   D-glucose-6-phosphate <=> beta-D-Glucose 6-phosphate  (cytosol)
   Genes: NZ_CP032707_1_1028487_1030004

18. 3-Phospho-D-erythronate hydro-lyase, EC 4.2.1.11
   3-Phospho-D-erythronate <=> H2O + Phosphoenol-4-deoxy-3-tetrulosonate  (cytosol)
   Genes: NZ_CP032707_1_2659360_2658086

19. alpha-D-Glucose 6-phosphate ketol-isomerase, EC 5.3.1.9
   6-O-phosphonato-alpha-D-glucopyranose <=> 6-O-phosphonato-beta-D-fructofuranose  (cytosol)
   Genes: NZ_CP032707_1_1028487_1030004

20. beta-D-Fructose 1,6-bisphosphate 1-phosphohydrolase, EC 3.1.3.11
   H2O + 1,6-di-O-phosphonato-beta-D-fructofuranose => Phosphate + 6-O-phosphonato-beta-D-fructofuranose  (cytosol)
   Genes: NZ_CP032707_1_430754_429840

21. Fructose-bisphosphatase, EC 3.1.3.11
   H2O + 1,6-di-O-phosphonato-beta-D-fructofuranose => Phosphate + D-fructose-6-phosphate  (cytosol)
   Genes: NZ_CP032707_1_430754_429840